Iron uptake and metabolism in an organism or community that the file does not name
Subsystem of AA3 (Toepfer-Lab/C7-maize-syncom), a genome-scale metabolic model of an organism or community that the file does not name. It holds 5 reactions and 1 gene.
The model file names no subsystems; reactions are grouped by the subsystem or pathway that their identifiers have in BiGG, VMH, KEGG or MetaCyc, so a group may be only a fragment of its pathway.

1. Ferric dicitrate chelation (FE3DCITCH)
   2 Citrate + Iron (Fe3+) ⇌ Fe(III)dicitrate  (cytosol)
   Genes: none (spontaneous)

2. Ferrypioverdine  Pputida specific  Ton dependent transport (FE3PYOVD2tonex)
   Ferrypyoverdine P putida KT2440 specific [extracellular space] + H+ [periplasm] → Ferrypyoverdine P putida KT2440 specific [periplasm] + H+ [cytosol]

3. Ferrypyoverdine  dissociation reduction  Pputida specific (FE3PYOVDDR2)
   2 Ferrypyoverdine P putida KT2440 specific + Reduced pyrroloquinoline-quinone ⇌ 2 Fe2+ + 2 H+ + Pyrroloquinoline-quinone + 2 Pyoverdine P putida specific  (periplasm)

4. Pyoverdine export system (PYOVD2tex)
   ATP [cytosol] + H2O [cytosol] + Pyoverdine P putida specific [periplasm] → ADP [cytosol] + H+ [cytosol] + Phosphate [cytosol] + Pyoverdine P putida specific [extracellular space]
   Genes: WP_079238054.1

5. Ferripyoverdine complex formation  P putida KT2440 specific (FE3PYOVDL2)
   Iron (Fe3+) + Pyoverdine P putida specific ⇌ Ferrypyoverdine P putida KT2440 specific  (extracellular space)
   Genes: none (spontaneous)